One subsystem of NT5002 (franciscozorrilla/melanie_screen_GEMs), a genome-scale metabolic model of an organism or community that the file does not name: 3 reactions and 2 genes.
The model file names no subsystems; reactions are grouped by the subsystem or pathway that their identifiers have in BiGG, VMH, KEGG or MetaCyc, so a group may be only a fragment of its pathway.

reaction | equation | compartment | EC | gene rule | PMID
Inositol catabolic reactions  lumped | ATP + 2-Inosose => ADP + Dihydroxyacetone phosphate + 2 H+ + Malonate semialdehyde | cytosol | - | NZ_CP072255_1_3260 | -
Alpha N arabinofuranosidase | 3 H2O + Alpha L Arabinan => 3 L-Arabinose | extracellular space | - | NZ_CP072255_1_731 | -
B phosphoglucomutase | Beta D glucose 6 phosphate <=> Beta D Glucose 1 phosphate | cytosol | 5.4.2.6 | - | -

Genes: NZ_CP072255_1_3260, NZ_CP072255_1_731

Subsystem: Carbohydrates and related molecules